Transport, extracellular in Homo sapiens (part 4 of 6)
Subsystem of Block_7_Print_Model (tkn-tub/bioelectrodynamics), a genome-scale metabolic model of Homo sapiens. It holds 1078 reactions and 91 genes.
The model file names no subsystems; reactions are grouped by the subsystem or pathway that their identifiers have in BiGG, VMH, KEGG or MetaCyc, so a group may be only a fragment of its pathway.

558. L-Threonine via Sodium Symport
   Sodium [extracellular] + L-Threonine [extracellular] => Sodium [cytoplasm] + L-Threonine [cytoplasm]
   Genes: SLC6A14 or SLC38A1 or SLC38A2 or (SLC6A19 and CLTRN) or (SLC6A19 and ACE2)

559. Y+Lat2 Utilized Transport
   Sodium [extracellular] + L-Serine [extracellular] + L-Valine [cytoplasm] => Sodium [cytoplasm] + L-Serine [cytoplasm] + L-Valine [extracellular]
   Genes: SLC7A6

560. Y+Lat2 Utilized Transport
   L-Lysine [cytoplasm] + Sodium [extracellular] + L-Valine [extracellular] => L-Lysine [extracellular] + Sodium [cytoplasm] + L-Valine [cytoplasm]
   Genes: SLC7A6

561. Y+Lat2 Utilized Transport
   L-Arginine [cytoplasm] + Sodium [extracellular] + L-Valine [extracellular] => L-Arginine [extracellular] + Sodium [cytoplasm] + L-Valine [cytoplasm]
   Genes: SLC7A6

562. Y+Lat2 Utilized Transport
   Sodium [extracellular] + Ornithine [cytoplasm] + L-Valine [extracellular] => Sodium [cytoplasm] + Ornithine [extracellular] + L-Valine [cytoplasm]
   Genes: SLC7A6

563. Y+Lat2 Utilized Transport
   L-Histidine [cytoplasm] + Sodium [extracellular] + L-Valine [extracellular] => L-Histidine [extracellular] + Sodium [cytoplasm] + L-Valine [cytoplasm]
   Genes: SLC7A6

564. Y+Lat2 Utilized Transport
   L-Citrulline [cytoplasm] + Sodium [extracellular] + L-Valine [extracellular] => L-Citrulline [extracellular] + Sodium [cytoplasm] + L-Valine [cytoplasm]
   Genes: SLC7A6

565. Y+Lat2 Utilized Transport
   L-Lysine [cytoplasm] + Sodium [extracellular] + L-Tyrosine [extracellular] => L-Lysine [extracellular] + Sodium [cytoplasm] + L-Tyrosine [cytoplasm]
   Genes: SLC7A6

566. Y+Lat2 Utilized Transport
   L-Arginine [cytoplasm] + Sodium [extracellular] + L-Tyrosine [extracellular] => L-Arginine [extracellular] + Sodium [cytoplasm] + L-Tyrosine [cytoplasm]
   Genes: SLC7A6

567. Y+Lat2 Utilized Transport
   Sodium [extracellular] + Ornithine [cytoplasm] + L-Tyrosine [extracellular] => Sodium [cytoplasm] + Ornithine [extracellular] + L-Tyrosine [cytoplasm]
   Genes: SLC7A6

568. Y+Lat2 Utilized Transport
   L-Histidine [cytoplasm] + Sodium [extracellular] + L-Tyrosine [extracellular] => L-Histidine [extracellular] + Sodium [cytoplasm] + L-Tyrosine [cytoplasm]
   Genes: SLC7A6

569. Y+Lat2 Utilized Transport
   L-Citrulline [cytoplasm] + Sodium [extracellular] + L-Tyrosine [extracellular] => L-Citrulline [extracellular] + Sodium [cytoplasm] + L-Tyrosine [cytoplasm]
   Genes: SLC7A6

570. Y+Lat2 Utilized Transport
   L-Lysine [cytoplasm] + Sodium [extracellular] + L-Tryptophan [extracellular] => L-Lysine [extracellular] + Sodium [cytoplasm] + L-Tryptophan [cytoplasm]
   Genes: SLC7A6

571. Y+Lat2 Utilized Transport
   L-Arginine [cytoplasm] + Sodium [extracellular] + L-Tryptophan [extracellular] => L-Arginine [extracellular] + Sodium [cytoplasm] + L-Tryptophan [cytoplasm]
   Genes: SLC7A6

572. Y+Lat2 Utilized Transport
   Sodium [extracellular] + Ornithine [cytoplasm] + L-Tryptophan [extracellular] => Sodium [cytoplasm] + Ornithine [extracellular] + L-Tryptophan [cytoplasm]
   Genes: SLC7A6

573. Y+Lat2 Utilized Transport
   L-Histidine [cytoplasm] + Sodium [extracellular] + L-Tryptophan [extracellular] => L-Histidine [extracellular] + Sodium [cytoplasm] + L-Tryptophan [cytoplasm]
   Genes: SLC7A6

574. Y+Lat2 Utilized Transport
   L-Citrulline [cytoplasm] + Sodium [extracellular] + L-Tryptophan [extracellular] => L-Citrulline [extracellular] + Sodium [cytoplasm] + L-Tryptophan [cytoplasm]
   Genes: SLC7A6

575. Y+Lat2 Utilized Transport
   L-Lysine [cytoplasm] + Sodium [extracellular] + L-Proline [extracellular] => L-Lysine [extracellular] + Sodium [cytoplasm] + L-Proline [cytoplasm]
   Genes: SLC7A6

576. Y+Lat2 Utilized Transport
   L-Arginine [cytoplasm] + Sodium [extracellular] + L-Proline [extracellular] => L-Arginine [extracellular] + Sodium [cytoplasm] + L-Proline [cytoplasm]
   Genes: SLC7A6

577. Y+Lat2 Utilized Transport
   Sodium [extracellular] + Ornithine [cytoplasm] + L-Proline [extracellular] => Sodium [cytoplasm] + Ornithine [extracellular] + L-Proline [cytoplasm]
   Genes: SLC7A6

578. Y+Lat2 Utilized Transport
   L-Histidine [cytoplasm] + Sodium [extracellular] + L-Proline [extracellular] => L-Histidine [extracellular] + Sodium [cytoplasm] + L-Proline [cytoplasm]
   Genes: SLC7A6

579. Y+Lat2 Utilized Transport
   L-Citrulline [cytoplasm] + Sodium [extracellular] + L-Proline [extracellular] => L-Citrulline [extracellular] + Sodium [cytoplasm] + L-Proline [cytoplasm]
   Genes: SLC7A6

580. Y+Lat2 Utilized Transport
   L-Arginine [cytoplasm] + Sodium [extracellular] + L-Serine [extracellular] => L-Arginine [extracellular] + Sodium [cytoplasm] + L-Serine [cytoplasm]
   Genes: SLC7A6

581. Y+Lat2 Utilized Transport
   Sodium [extracellular] + Ornithine [cytoplasm] + L-Serine [extracellular] => Sodium [cytoplasm] + Ornithine [extracellular] + L-Serine [cytoplasm]
   Genes: SLC7A6

582. Y+Lat2 Utilized Transport
   L-Citrulline [cytoplasm] + Sodium [extracellular] + L-Serine [extracellular] => L-Citrulline [extracellular] + Sodium [cytoplasm] + L-Serine [cytoplasm]
   Genes: SLC7A6

583. L-Serine via Sodium Symport
   Sodium [extracellular] + L-Serine [extracellular] => Sodium [cytoplasm] + L-Serine [cytoplasm]
   Genes: SLC38A1 or SLC6A14 or SLC38A2 or SLC38A4 or (SLC6A19 and CLTRN) or (SLC6A19 and ACE2)

584. Y+Lat2 Utilized Transport
   L-Lysine [cytoplasm] + Sodium [extracellular] + L-Phenylalanine [extracellular] => L-Lysine [extracellular] + Sodium [cytoplasm] + L-Phenylalanine [cytoplasm]
   Genes: SLC7A6

585. Y+Lat2 Utilized Transport
   L-Arginine [cytoplasm] + Sodium [extracellular] + L-Phenylalanine [extracellular] => L-Arginine [extracellular] + Sodium [cytoplasm] + L-Phenylalanine [cytoplasm]
   Genes: SLC7A6

586. Y+Lat2 Utilized Transport
   Sodium [extracellular] + Ornithine [cytoplasm] + L-Phenylalanine [extracellular] => Sodium [cytoplasm] + Ornithine [extracellular] + L-Phenylalanine [cytoplasm]
   Genes: SLC7A6

587. Y+Lat2 Utilized Transport
   L-Histidine [cytoplasm] + Sodium [extracellular] + L-Phenylalanine [extracellular] => L-Histidine [extracellular] + Sodium [cytoplasm] + L-Phenylalanine [cytoplasm]
   Genes: SLC7A6

588. Y+Lat2 Utilized Transport
   L-Citrulline [cytoplasm] + Sodium [extracellular] + L-Phenylalanine [extracellular] => L-Citrulline [extracellular] + Sodium [cytoplasm] + L-Phenylalanine [cytoplasm]
   Genes: SLC7A6

589. Y+Lat2 Utilized Transport
   L-Arginine [cytoplasm] + L-Methionine [extracellular] + Sodium [extracellular] => L-Arginine [extracellular] + L-Methionine [cytoplasm] + Sodium [cytoplasm]
   Genes: SLC7A6

590. Y+Lat2 Utilized Transport
   L-Methionine [extracellular] + Sodium [extracellular] + Ornithine [cytoplasm] => L-Methionine [cytoplasm] + Sodium [cytoplasm] + Ornithine [extracellular]
   Genes: SLC7A6

591. Y+Lat2 Utilized Transport
   L-Histidine [cytoplasm] + L-Methionine [extracellular] + Sodium [extracellular] => L-Histidine [extracellular] + L-Methionine [cytoplasm] + Sodium [cytoplasm]
   Genes: SLC7A6

592. Y+Lat2 Utilized Transport
   L-Citrulline [cytoplasm] + L-Methionine [extracellular] + Sodium [extracellular] => L-Citrulline [extracellular] + L-Methionine [cytoplasm] + Sodium [cytoplasm]
   Genes: SLC7A6

593. Y+Lat2 Utilized Transport
   L-Cysteine [extracellular] + L-Lysine [cytoplasm] + Sodium [extracellular] => L-Cysteine [cytoplasm] + L-Lysine [extracellular] + Sodium [cytoplasm]
   Genes: SLC7A6

594. Y+Lat2 Utilized Transport
   L-Asparagine [extracellular] + L-Lysine [cytoplasm] + Sodium [extracellular] => L-Asparagine [cytoplasm] + L-Lysine [extracellular] + Sodium [cytoplasm]
   Genes: SLC7A6

595. Y+Lat2 Utilized Transport
   L-Homoserine [extracellular] + L-Lysine [cytoplasm] + Sodium [extracellular] => L-Homoserine [cytoplasm] + L-Lysine [extracellular] + Sodium [cytoplasm]
   Genes: SLC7A6

596. Y+Lat2 Utilized Transport
   L-Arginine [cytoplasm] + L-Leucine [extracellular] + Sodium [extracellular] => L-Arginine [extracellular] + L-Leucine [cytoplasm] + Sodium [cytoplasm]
   Genes: SLC7A6

597. Y+Lat2 Utilized Transport
   L-Leucine [extracellular] + Sodium [extracellular] + Ornithine [cytoplasm] => L-Leucine [cytoplasm] + Sodium [cytoplasm] + Ornithine [extracellular]
   Genes: SLC7A6

598. Y+Lat2 Utilized Transport
   L-Histidine [cytoplasm] + L-Leucine [extracellular] + Sodium [extracellular] => L-Histidine [extracellular] + L-Leucine [cytoplasm] + Sodium [cytoplasm]
   Genes: SLC7A6

599. Y+Lat2 Utilized Transport
   L-Citrulline [cytoplasm] + L-Leucine [extracellular] + Sodium [extracellular] => L-Citrulline [extracellular] + L-Leucine [cytoplasm] + Sodium [cytoplasm]
   Genes: SLC7A6

600. Y+Lat2 Utilized Transport
   L-Cysteine [extracellular] + L-Histidine [cytoplasm] + Sodium [extracellular] => L-Cysteine [cytoplasm] + L-Histidine [extracellular] + Sodium [cytoplasm]
   Genes: SLC7A6

601. Y+Lat2 Utilized Transport
   L-Asparagine [extracellular] + L-Histidine [cytoplasm] + Sodium [extracellular] => L-Asparagine [cytoplasm] + L-Histidine [extracellular] + Sodium [cytoplasm]
   Genes: SLC7A6

602. Y+Lat2 Utilized Transport
   L-Histidine [cytoplasm] + L-Homoserine [extracellular] + Sodium [extracellular] => L-Histidine [extracellular] + L-Homoserine [cytoplasm] + Sodium [cytoplasm]
   Genes: SLC7A6

603. Y+Lat2 Utilized Transport
   L-Histidine [cytoplasm] + L-Isoleucine [extracellular] + Sodium [extracellular] => L-Histidine [extracellular] + L-Isoleucine [cytoplasm] + Sodium [cytoplasm]
   Genes: SLC7A6

604. Y+Lat2 Utilized Transport
   Glycine [extracellular] + Sodium [extracellular] + Ornithine [cytoplasm] => Glycine [cytoplasm] + Sodium [cytoplasm] + Ornithine [extracellular]
   Genes: SLC7A6

605. Y+Lat2 Utilized Transport
   L-Alanine [extracellular] + Sodium [extracellular] + Ornithine [cytoplasm] => L-Alanine [cytoplasm] + Sodium [cytoplasm] + Ornithine [extracellular]
   Genes: SLC7A6

606. Y+Lat2 Utilized Transport
   L-Glutamine [extracellular] + Sodium [extracellular] + Ornithine [cytoplasm] => L-Glutamine [cytoplasm] + Sodium [cytoplasm] + Ornithine [extracellular]
   Genes: SLC7A6

607. Y+Lat2 Utilized Transport
   L-Cysteine [extracellular] + Sodium [extracellular] + Ornithine [cytoplasm] => L-Cysteine [cytoplasm] + Sodium [cytoplasm] + Ornithine [extracellular]
   Genes: SLC7A6

608. Y+Lat2 Utilized Transport
   L-Asparagine [extracellular] + Sodium [extracellular] + Ornithine [cytoplasm] => L-Asparagine [cytoplasm] + Sodium [cytoplasm] + Ornithine [extracellular]
   Genes: SLC7A6

609. Y+Lat2 Utilized Transport
   L-Homoserine [extracellular] + Sodium [extracellular] + Ornithine [cytoplasm] => L-Homoserine [cytoplasm] + Sodium [cytoplasm] + Ornithine [extracellular]
   Genes: SLC7A6

610. Y+Lat2 Utilized Transport
   L-Citrulline [cytoplasm] + L-Isoleucine [extracellular] + Sodium [extracellular] => L-Citrulline [extracellular] + L-Isoleucine [cytoplasm] + Sodium [cytoplasm]
   Genes: SLC7A6

611. Y+Lat2 Utilized Transport
   L-Arginine [cytoplasm] + L-Homoserine [extracellular] + Sodium [extracellular] => L-Arginine [extracellular] + L-Homoserine [cytoplasm] + Sodium [cytoplasm]
   Genes: SLC7A6

612. Y+Lat2 Utilized Transport
   L-Citrulline [cytoplasm] + L-Homoserine [extracellular] + Sodium [extracellular] => L-Citrulline [extracellular] + L-Homoserine [cytoplasm] + Sodium [cytoplasm]
   Genes: SLC7A6

613. Y+Lat2 Utilized Transport
   L-Arginine [cytoplasm] + Glycine [extracellular] + Sodium [extracellular] => L-Arginine [extracellular] + Glycine [cytoplasm] + Sodium [cytoplasm]
   Genes: SLC7A6

614. Y+Lat2 Utilized Transport
   L-Citrulline [cytoplasm] + Glycine [extracellular] + Sodium [extracellular] => L-Citrulline [extracellular] + Glycine [cytoplasm] + Sodium [cytoplasm]
   Genes: SLC7A6

615. Y+Lat2 Utilized Transport
   L-Arginine [cytoplasm] + L-Glutamine [extracellular] + Sodium [extracellular] => L-Arginine [extracellular] + L-Glutamine [cytoplasm] + Sodium [cytoplasm]
   Genes: SLC7A6

616. Y+Lat2 Utilized Transport
   L-Citrulline [cytoplasm] + L-Glutamine [extracellular] + Sodium [extracellular] => L-Citrulline [extracellular] + L-Glutamine [cytoplasm] + Sodium [cytoplasm]
   Genes: SLC7A6

617. Y+Lat2 Utilized Transport
   L-Arginine [cytoplasm] + L-Asparagine [extracellular] + Sodium [extracellular] => L-Arginine [extracellular] + L-Asparagine [cytoplasm] + Sodium [cytoplasm]
   Genes: SLC7A6

618. Y+Lat2 Utilized Transport
   L-Asparagine [extracellular] + L-Citrulline [cytoplasm] + Sodium [extracellular] => L-Asparagine [cytoplasm] + L-Citrulline [extracellular] + Sodium [cytoplasm]
   Genes: SLC7A6

619. Y+Lat2 Utilized Transport
   L-Arginine [cytoplasm] + L-Cysteine [extracellular] + Sodium [extracellular] => L-Arginine [extracellular] + L-Cysteine [cytoplasm] + Sodium [cytoplasm]
   Genes: SLC7A6

620. Y+Lat2 Utilized Transport
   L-Citrulline [cytoplasm] + L-Cysteine [extracellular] + Sodium [extracellular] => L-Citrulline [extracellular] + L-Cysteine [cytoplasm] + Sodium [cytoplasm]
   Genes: SLC7A6

621. Y+Lat2 Utilized Transport
   L-Alanine [extracellular] + L-Arginine [cytoplasm] + Sodium [extracellular] => L-Alanine [cytoplasm] + L-Arginine [extracellular] + Sodium [cytoplasm]
   Genes: SLC7A6

622. Y+Lat2 Utilized Transport
   L-Alanine [extracellular] + L-Citrulline [cytoplasm] + Sodium [extracellular] => L-Alanine [cytoplasm] + L-Citrulline [extracellular] + Sodium [cytoplasm]
   Genes: SLC7A6

623. Transport of Glycylproline
   Glycylproline [cytoplasm] => Glycylproline [extracellular]

624. Extracellular Transport of gncore 2
   GlcNac-Alpha-1,4-Core 2 [cytoplasm] => GlcNac-Alpha-1,4-Core 2 [extracellular]

625. Oxidized Glutathione Irreversible Active Transport (Rbc)
   ATP [cytoplasm] + Glutathione Disulfide (Oxidized Glutathione) [cytoplasm] + H2O [cytoplasm] => ADP [cytoplasm] + Glutathione Disulfide (Oxidized Glutathione) [extracellular] + H+ [cytoplasm] + Orthophosphate [cytoplasm]

626. Transport of Guanidinoacetic Acid
   Chloride [extracellular] + Guanidinoacetic Acid [extracellular] + 2 Sodium [extracellular] => Chloride [cytoplasm] + Guanidinoacetic Acid [cytoplasm] + 2 Sodium [cytoplasm]

627. Transport of Guanidinoacetic Acid
   Guanidinoacetic Acid [extracellular] => Guanidinoacetic Acid [cytoplasm]

628. Hydrogen Peroxide Transport via Diffusion
   Hydrogen Peroxide [extracellular] => Hydrogen Peroxide [cytoplasm]

629. Malonate Transport, Antiport with Chloride
   Malonate [cytoplasm] + Chloride [extracellular] => Malonate [extracellular] + Chloride [cytoplasm]

630. Transport of Cis-Aconitate, Extracellular
   Cis-Aconitate [cytoplasm] + 3 Sodium [cytoplasm] => Cis-Aconitate [extracellular] + 3 Sodium [extracellular]

631. 2, 5-Dihydroxybenzoate Diffusion, Cytosol
   2,5-Dihydroxybenzoate [cytoplasm] => 2,5-Dihydroxybenzoate [extracellular]

632. Transport of Methylmalonate, Antiport with Sulphite
   Methylmalonate [cytoplasm] + Sulfite [extracellular] => Methylmalonate [extracellular] + Sulfite [cytoplasm]

633. Transport of Methylmalonate, Antiport with Phsophate
   Methylmalonate [cytoplasm] + Orthophosphate [extracellular] => Methylmalonate [extracellular] + Orthophosphate [cytoplasm]

634. Transport of Cholesterol-Ester-Palm, Extracellular Space, within Lipoproteins
   Cholest-5-En-3Beta-Yl Hexadecanoate [cytoplasm] => Cholest-5-En-3Beta-Yl Hexadecanoate [extracellular]

635. Transport of O-Propanoylcarnitine, Sodium Symport
   O-Propanoylcarnitine [cytoplasm] => O-Propanoylcarnitine [extracellular]

636. Homocysteine Transport, Extracellular
   L-Homocysteine [extracellular] => L-Homocysteine [cytoplasm]

637. Transport of Palmitoleoyl-Carnitine
   Palmitoleoyl-Carnitine [extracellular] => Palmitoleoyl-Carnitine [cytoplasm]

638. Passive Diffusion into Extracellular Space
   Trans-Hexadec-2-Enoyl Carnitine [cytoplasm] => Trans-Hexadec-2-Enoyl Carnitine [extracellular]

639. Hydroxylated Estrogen Derivative Transport
   4-Hydroxyestradiol [cytoplasm] => 4-Hydroxyestradiol [extracellular]

640. Transport of Hexadecanediocacid by FATP
   ATP [cytoplasm] + H2O [cytoplasm] + Hexadecanediocacid [cytoplasm] => ADP [cytoplasm] + H+ [cytoplasm] + Hexadecanediocacid [extracellular] + Orthophosphate [cytoplasm]

641. Transport of Hexadecanediocacid by Diffusion
   Hexadecanediocacid [cytoplasm] => Hexadecanediocacid [extracellular]

642. Transport of Homogentisate
   Homogentisate [cytoplasm] => Homogentisate [extracellular]

643. Transport of Homocitrulline
   Homocitrulline [cytoplasm] => Homocitrulline [extracellular]

644. HMR 0164
   Valeric Acid [extracellular] => Valeric Acid [cytoplasm]
   Genes: SLC27A6 or FABP3 or SLC27A1 or CD36 or SLC27A3 or FABP2 or FABP1 or FABP7 or FABP5 or SLC27A4 or FABP6 or FABP4 or FABP12 or FABP9

645. HMR 0167
   Caproic Acid [extracellular] => Caproic Acid [cytoplasm]
   Genes: SLC27A6 or FABP3 or SLC27A1 or CD36 or SLC27A3 or FABP2 or FABP1 or FABP7 or FABP5 or SLC27A4 or FABP6 or FABP4 or FABP12 or FABP9

646. HMR 0170
   Heptylic Acid [extracellular] => Heptylic Acid [cytoplasm]
   Genes: SLC27A6 or FABP3 or SLC27A1 or CD36 or SLC27A3 or FABP2 or FABP1 or FABP7 or FABP5 or SLC27A4 or FABP6 or FABP4 or FABP12 or FABP9

647. HMR 0176
   Nonanoic Acid [extracellular] => Nonanoic Acid [cytoplasm]
   Genes: SLC27A6 or FABP3 or SLC27A1 or CD36 or SLC27A3 or FABP2 or FABP1 or FABP7 or FABP5 or SLC27A4 or FABP6 or FABP4 or FABP12 or FABP9

648. HMR 0183
   Undecylic Acid [extracellular] => Undecylic Acid [cytoplasm]
   Genes: SLC27A6 or FABP3 or SLC27A1 or CD36 or SLC27A3 or FABP2 or FABP1 or FABP7 or FABP5 or SLC27A4 or FABP6 or FABP4 or FABP12 or FABP9

649. HMR 0253
   ATP [cytoplasm] + H2O [cytoplasm] + Octadecanoate (N-C18:0) [cytoplasm] => ADP [cytoplasm] + H+ [cytoplasm] + Octadecanoate (N-C18:0) [extracellular] + Orthophosphate [cytoplasm]
   Genes: ABCA1

650. HMR 0317
   ATP [cytoplasm] + Docosanoic Acid [cytoplasm] + H2O [cytoplasm] => ADP [cytoplasm] + Docosanoic Acid [extracellular] + H+ [cytoplasm] + Orthophosphate [cytoplasm]
   Genes: ABCA1

651. HMR 0321
   ATP [cytoplasm] + 13-Docosenoate [cytoplasm] + H2O [cytoplasm] => ADP [cytoplasm] + 13-Docosenoate [extracellular] + H+ [cytoplasm] + Orthophosphate [cytoplasm]
   Genes: ABCA1

652. HMR 0770
   D-Glucosyl-N-Acylsphingosine [cytoplasm] => D-Glucosyl-N-Acylsphingosine [extracellular]
   Genes: GLTP

653. Endocytosis of Glucosylceramide
   ATP [Golgi] + D-Glucosyl-N-Acylsphingosine [extracellular] + H2O [Golgi] => ADP [Golgi] + D-Glucosyl-N-Acylsphingosine [Golgi] + H+ [Golgi] + Orthophosphate [Golgi]

654. Vesicle Transport of Glucosylceramide from Golgi to Extracellular
   D-Glucosyl-N-Acylsphingosine [Golgi] => D-Glucosyl-N-Acylsphingosine [extracellular]

655. Endocytosis of Glucosylceramide
   ATP [lysosome] + D-Glucosyl-N-Acylsphingosine [extracellular] + H2O [lysosome] => ADP [lysosome] + D-Glucosyl-N-Acylsphingosine [lysosome] + H+ [lysosome] + Orthophosphate [lysosome]

656. HMR 1897
   ATP [endoplasmic_reticulum] + Mono(Glucosyluronic Acid)Bilirubin [endoplasmic_reticulum] + H2O [endoplasmic_reticulum] => ADP [endoplasmic_reticulum] + Mono(Glucosyluronic Acid)Bilirubin [extracellular] + H+ [endoplasmic_reticulum] + Orthophosphate [endoplasmic_reticulum]
   Genes: ABCC2 or ABCC1

657. HMR 7898
   Iinosine-5'-Triphosphate [cytoplasm] => Iinosine-5'-Triphosphate [extracellular]

658. HMR 7900
   Deoxyinosine-5'-Triphosphate [cytoplasm] => Deoxyinosine-5'-Triphosphate [extracellular]

659. HMR 7903
   Malonate [cytoplasm] => Malonate [extracellular]

660. HMR 8023
   Peptidyl-L-Lysine [cytoplasm] => Peptidyl-L-Lysine [extracellular]

661. HMR 9175
   Itaconic Acid [cytoplasm] => Itaconic Acid [extracellular]

662. HMR 9176
   Estriol [cytoplasm] => Estriol [extracellular]

663. HMR 9178
   3Alpha-Hydroxy-5Beta-Androstan-17-One [cytoplasm] => 3Alpha-Hydroxy-5Beta-Androstan-17-One [extracellular]

664. HMR 9180
   D-Ornithine [cytoplasm] => D-Ornithine [extracellular]

665. HMR 9184
   Adenosine-5'-Diphosphate-D-Mannose [cytoplasm] => Adenosine-5'-Diphosphate-D-Mannose [extracellular]

666. HMR 9185
   D-Ribulose [cytoplasm] => D-Ribulose [extracellular]

667. HMR 9189
   Glycodeoxycholic Acid [cytoplasm] => Glycodeoxycholic Acid [extracellular]

668. HMR 9635
   Glycophosphatidylinositol (Gpi) Signal Sequence (C-Terminal Peptide) [cytoplasm] => Glycophosphatidylinositol (Gpi) Signal Sequence (C-Terminal Peptide) [extracellular]

669. HMR 9638
   4-Aminobutanal [cytoplasm] => 4-Aminobutanal [extracellular]

670. HMR 9640
   Galactosyl Glucosyl Ceramide [cytoplasm] => Galactosyl Glucosyl Ceramide [extracellular]

671. Lactosylceramide Endocytosis
   Galactosyl Glucosyl Ceramide [extracellular] => Galactosyl Glucosyl Ceramide [Golgi]

672. Lactosylceramide Endocytosis
   Galactosyl Glucosyl Ceramide [extracellular] => Galactosyl Glucosyl Ceramide [lysosome]

673. HMR 9642
   Adenosine-5'-Diphosphate-D-Ribose 2-Phosphate [cytoplasm] => Adenosine-5'-Diphosphate-D-Ribose 2-Phosphate [extracellular]

674. HMR 9648
   ((N-Acetyl-D-Glucosaminyl)5-(Alpha-D-Mannosyl)2-Beta-D-Mannosyl-Diacetylchitobiosyl)-L-Asparagine (Protein) [cytoplasm] => ((N-Acetyl-D-Glucosaminyl)5-(Alpha-D-Mannosyl)2-Beta-D-Mannosyl-Diacetylchitobiosyl)-L-Asparagine (Protein) [extracellular]

675. HMR 9656
   4 Hydroxy Retinoic Acid [cytoplasm] => 4 Hydroxy Retinoic Acid [extracellular]

676. HMR 9657
   2-Keto-3-Deoxy-D-Glycero-D-Galactononic Acid [cytoplasm] => 2-Keto-3-Deoxy-D-Glycero-D-Galactononic Acid [extracellular]

677. HMR 9658
   M3Gacpail Prot Heparan Sulfate [cytoplasm] => M3Gacpail Prot Heparan Sulfate [extracellular]

678. HMR 9660
   Core 5 [cytoplasm] => Core 5 [extracellular]

679. HMR 9661
   Core 7 [cytoplasm] => Core 7 [extracellular]

680. HMR 9662
   Core 8 [cytoplasm] => Core 8 [extracellular]

681. HMR 9663
   ({[(mannosyl),(phosphoethanolaminyl)]-dimannosyl},{phosphoethanolaminyl})-mannosyl-glucosaminyl-acylphosphatidylinositol-Protein (M4B) [cytoplasm] => ({[(mannosyl),(phosphoethanolaminyl)]-dimannosyl},{phosphoethanolaminyl})-mannosyl-glucosaminyl-acylphosphatidylinositol-Protein (M4B) [extracellular]

682. HMR 9720
   Dolichol, Human Liver Homolog [cytoplasm] => Dolichol, Human Liver Homolog [extracellular]

683. Transport of Hexanoate (N-C6:0), Extracellular
   Hexanoate (N-C6:0) [cytoplasm] => Hexanoate (N-C6:0) [extracellular]

684. Transport of Hexanoate, Cytosol
   Hexanoyl Coenzyme A (N-C6:0Coenzyme A) [cytoplasm] => Hexanoyl Coenzyme A (N-C6:0Coenzyme A) [extracellular]

685. Transport of Isocitrate
   Isocitric Acid [extracellular] => Isocitric Acid [cytoplasm]

686. Transport of IMP
   Inosine-5'-Monophosphate [extracellular] => Inosine-5'-Monophosphate [cytoplasm]

687. Transport of Indole-3-Acetate
   Indole-3-Acetate [cytoplasm] => Indole-3-Acetate [extracellular]

688. K+-Cl- Symporter (NH4+)
   Chloride [extracellular] + Ammonium [extracellular] => Chloride [cytoplasm] + Ammonium [cytoplasm]
   Genes: SLC12A4 or SLC12A7 or SLC12A6

689. K+-Cl- Symport
   Chloride [extracellular] + Potassium [extracellular] => Chloride [cytoplasm] + Potassium [cytoplasm]
   Genes: SLC12A7 or SLC12A5 or SLC12A6 or SLC12A4

690. Transport of Kynurenic Acid
   Kynurenic Acid [extracellular] => Kynurenic Acid [cytoplasm]

691. Transport of L-Cysteate, Taurine Transport System
   L-Cysteic Acid [extracellular] + Chloride [extracellular] + 2 Sodium [extracellular] => L-Cysteic Acid [cytoplasm] + Chloride [cytoplasm] + 2 Sodium [cytoplasm]

692. Transport of W-Carboxy Leukotriene B4, Active Transport
   ATP [cytoplasm] + H2O [cytoplasm] + W-Carboxy Leukotriene B4 [cytoplasm] => ADP [cytoplasm] + H+ [cytoplasm] + W-Carboxy Leukotriene B4 [extracellular] + Orthophosphate [cytoplasm]

693. Transport of W-Hydroxyl Leukotriene B4, Intracellular Transport
   ATP [endoplasmic_reticulum] + H2O [endoplasmic_reticulum] + W-Hydroxyl Leukotriene B4 [endoplasmic_reticulum] => ADP [endoplasmic_reticulum] + H+ [endoplasmic_reticulum] + W-Hydroxyl Leukotriene B4 [cytoplasm] + Orthophosphate [endoplasmic_reticulum]

694. Transport of W-Hydroxyl Leukotriene B4, Active Transport
   ATP [cytoplasm] + H2O [cytoplasm] + W-Hydroxyl Leukotriene B4 [cytoplasm] => ADP [cytoplasm] + H+ [cytoplasm] + W-Hydroxyl Leukotriene B4 [extracellular] + Orthophosphate [cytoplasm]

695. Transport of Leukotriene D4
   Leukotriene D4 [extracellular] => Leukotriene D4 [cytoplasm]

696. Transport of Leucylleucine, Reversible
   Leucylleucine [cytoplasm] => Leucylleucine [extracellular]

697. Transport of Homocystine
   L-Homocystine [cytoplasm] => L-Homocystine [extracellular]

698. Transport of 6Z,9Z-Octadecadienoylcarnitine
   6Z,9Z-Octadecadienoylcarnitine [extracellular] => 6Z,9Z-Octadecadienoylcarnitine [cytoplasm]

699. Transport of Linoleyl Carnitine, Sodium Symport
   Linoleyl Carnitine [cytoplasm] + Sodium [cytoplasm] => Linoleyl Carnitine [extracellular] + Sodium [extracellular]

700. Transport of Linoleyl Carnitine, Diffusion
   Linoleyl Carnitine [cytoplasm] => Linoleyl Carnitine [extracellular]

701. Lysophosphatidylcholine Transport
   1-Acyl-Sn-Glycero-3-Phosphocholine [extracellular] => 1-Acyl-Sn-Glycero-3-Phosphocholine [cytoplasm]

702. Transport of L-Pipecolic Acid by Sodium Symport, Extracellular
   L-Pipecolic Acid [cytoplasm] + Sodium [cytoplasm] => L-Pipecolic Acid [extracellular] + Sodium [extracellular]

703. Transport of Lathosterol, Energy Dependant
   ATP [cytoplasm] + H2O [cytoplasm] + 5Alpha-Cholest-7-En-3Beta-Ol [cytoplasm] => ADP [cytoplasm] + H+ [cytoplasm] + 5Alpha-Cholest-7-En-3Beta-Ol [extracellular] + Orthophosphate [cytoplasm]

704. Transport of Lathosterol, Diffusion
   5Alpha-Cholest-7-En-3Beta-Ol [cytoplasm] => 5Alpha-Cholest-7-En-3Beta-Ol [extracellular]

705. Monoacylglycerol 2 Transport
   Monoacylglycerol 2 [extracellular] => Monoacylglycerol 2 [cytoplasm]

706. Maltose Transport (Uniport)
   Maltose [extracellular] => Maltose [cytoplasm]
   Genes: SLC2A3

707. Transport of Maltotetraose, Reversible
   Maltotetraose [extracellular] => Maltotetraose [cytoplasm]

708. Mannose Transport (Uniport)
   D-Mannose [extracellular] => D-Mannose [cytoplasm]
   Genes: SLC2A1 or SLC2A3 or SLC2A2

709. Melatonin Diffusion, Cytosol
   Melatonin [cytoplasm] => Melatonin [extracellular]

710. Methanol Diffusion
   Methanol [extracellular] => Methanol [cytoplasm]

711. 3-Mercaptolactate-Cysteine Disulfide Transport, Extracellular
   3-Mercaptolactate-Cysteine Disulfide [cytoplasm] => 3-Mercaptolactate-Cysteine Disulfide [extracellular]

712. Transport of Methyl-Succinate
   Methyl-Succinate [cytoplasm] => Methyl-Succinate [extracellular]

713. Transport of (R)-Mevalonate
   (R)-Mevalonate [cytoplasm] => (R)-Mevalonate [extracellular]

714. Menaquinone Secretion/ Uptake (Menaquinone 10)
   Menaquinone-10 [cytoplasm] => Menaquinone-10 [extracellular]

715. Menaquinone Secretion/ Uptake (Menaquinone 11)
   Menaquinone-11 [cytoplasm] => Menaquinone-11 [extracellular]

716. Menaquinone Secretion/ Uptake (Menaquinone 7)
   Menaquinone-7 [cytoplasm] => Menaquinone-7 [extracellular]

717. Menaquinone Secretion/ Uptake (Menaquinone 8)
   Menaquinone-8 [cytoplasm] => Menaquinone-8 [extracellular]

718. Menaquinone Secretion/ Uptake (Menaquinone 9)
   Menaquinone-9 [cytoplasm] => Menaquinone-9 [extracellular]

719. Transport by ABCa11 into Extracellular Space
   ATP [cytoplasm] + H2O [cytoplasm] + 5,10-Methylenetetrahydrofolate [cytoplasm] => ADP [cytoplasm] + H+ [cytoplasm] + 5,10-Methylenetetrahydrofolate [extracellular] + Orthophosphate [cytoplasm]
   Genes: ABCC11 or ABCC1 or ABCC2 or ABCB4 or ABCC4 or ABCC5 or ABCG2

720. Methylglyoxal Transport (Cytosol to Extracellular)
   Methylglyoxal [cytoplasm] => Methylglyoxal [extracellular]

721. Transport of Mevalonate-Lactone
   Mevalonate-Lactone [cytoplasm] => Mevalonate-Lactone [extracellular]

722. Transport of N-Acetyl-L-Aspartate
   N-Acetyl-L-Aspartate [cytoplasm] + 3 Sodium [cytoplasm] => N-Acetyl-L-Aspartate [extracellular] + 3 Sodium [extracellular]

723. Secretion of Acetyl-Vanilalanine
   N-Acetylvanilalanine [cytoplasm] => N-Acetylvanilalanine [extracellular]

724. Na+/K+ Exchanging ATPase, EC 3.6.3.9
   ATP [cytoplasm] + H2O [cytoplasm] + Potassium [extracellular] + Sodium [cytoplasm] => ADP [cytoplasm] + H+ [cytoplasm] + Potassium [cytoplasm] + Sodium [extracellular] + Orthophosphate [cytoplasm]
   Genes: (ATP1B1 and ATP1A3) or (ATP1A2 and ATP1B4) or (ATP1B3 and ATP1A1) or (ATP1B1 and ATP1A4) or (ATP1B2 and ATP1A3) or (ATP1B2 and ATP1A1) or (ATP1B2 and ATP1A2) or (ATP1B1 and ATP1A1) or (ATP1B4 and ATP1A1) or (ATP1A4 and ATP1B4) or (ATP1B1 and ATP1A2)

725. Uptake of Nicotinamide Acid
   Nicotinamide [extracellular] => Nicotinamide [cytoplasm]

726. Transport of Ammonium ion
   Ammonium [extracellular] => Ammonium [cytoplasm]

727. Transport of Nicotinate D-Ribonucleotide
   Nicotinate D-Ribonucleotide [extracellular] => Nicotinate D-Ribonucleotide [cytoplasm]

728. Na+-K+-Cl- Symport (NH4+)
   2 Chloride [extracellular] + Sodium [extracellular] + Ammonium [extracellular] => 2 Chloride [cytoplasm] + Sodium [cytoplasm] + Ammonium [cytoplasm]
   Genes: SLC12A1 or SLC12A2

729. Na+-K+-Cl- Symport
   2 Chloride [extracellular] + Potassium [extracellular] + Sodium [extracellular] => 2 Chloride [cytoplasm] + Potassium [cytoplasm] + Sodium [cytoplasm]
   Genes: SLC12A1 or SLC12A2

730. Transport of peroxide Anion via Diffusion, Extracellular
   Superoxide [cytoplasm] => Superoxide [extracellular]

731. O2 Transport (Diffusion)
   Oxygen [extracellular] => Oxygen [cytoplasm]

732. Transport of Oxaloacetate, Proton Symport
   H+ [cytoplasm] + Oxaloacetate [cytoplasm] => H+ [extracellular] + Oxaloacetate [extracellular]

733. Octanoate Transport via Diffusion
   Octanoate (N-C8:0) [extracellular] => Octanoate (N-C8:0) [cytoplasm]

734. Transport of L-Oleoylcarnitine
   L-Oleoylcarnitine [extracellular] => L-Oleoylcarnitine [cytoplasm]

735. Transport of Ornithine, Extracellular Space
   H+ [extracellular] + D-Ornithine [cytoplasm] => H+ [cytoplasm] + D-Ornithine [extracellular]

736. Transport of Orotidylic Acid
   Orotidine 5'-Phosphate [extracellular] => Orotidine 5'-Phosphate [cytoplasm]

737. Orotate Transporter
   H+ [extracellular] + Orotate [extracellular] => H+ [cytoplasm] + Orotate [cytoplasm]

738. Transport of Phenylacetate by Diffusion
   Phenylacetate [cytoplasm] => Phenylacetate [extracellular]

739. Transport of 1-Alkyl 2-Acteylglycerol 3-Phosphocholine, EC 3.6.3.44, 3.6.3.1
   ATP [cytoplasm] + H2O [cytoplasm] + 1-Alkyl 2-Acteylglycerol 3-Phosphocholine [cytoplasm] => ADP [cytoplasm] + H+ [cytoplasm] + 1-Alkyl 2-Acteylglycerol 3-Phosphocholine [extracellular] + Orthophosphate [cytoplasm]
   Genes: ABCB4 or ABCA1 or ATP8B1 or ATP8B2 or ATP10A

740. Transport of 1-Phosphatidyl-1D-Myo-Inositol
   1-Phosphatidyl-1D-Myo-Inositol [cytoplasm] => 1-Phosphatidyl-1D-Myo-Inositol [extracellular]

741. Transport of 1-Palmitoylglycerophosphoinositol
   1-Palmitoylglycerophosphoinositol [cytoplasm] => 1-Palmitoylglycerophosphoinositol [extracellular]

742. Transport of 1-Arachidonoylglycerophosphoinositol
   1-Arachidonoylglycerophosphoinositol [cytoplasm] => 1-Arachidonoylglycerophosphoinositol [extracellular]

743. Transport of 2-Palmitoylglycerophosphocholine
   2-Palmitoylglycerophosphocholine [extracellular] => 2-Palmitoylglycerophosphocholine [cytoplasm]

744. Transport of Lysopc A C26:1 (Delta 5)
   Lysopc A C26:1 (Delta 5) [extracellular] => Lysopc A C26:1 (Delta 5) [cytoplasm]

745. Transport of Lysopc A C28:0
   Lysopc A C28:0 [extracellular] => Lysopc A C28:0 [cytoplasm]

746. Transport of Lysopc A C28:1 (Delta 5)
   Lysopc A C28:1 (Delta 5) [extracellular] => Lysopc A C28:1 (Delta 5) [cytoplasm]

747. Transport of Creatine Phosphate, Extracellular (Assumed Diffusion)
   Phosphocreatine [cytoplasm] => Phosphocreatine [extracellular]

748. Phosphatidylcholine Transporter
   ATP [cytoplasm] + H2O [cytoplasm] + Phosphatidylcholine [cytoplasm] => ADP [cytoplasm] + H+ [cytoplasm] + Phosphatidylcholine [extracellular] + Orthophosphate [cytoplasm]
   Genes: ABCB4 or ABCA1

749. Transport of 1-Docosatetraenoyglycerophosphoethanolamine (22:4, Delta 7, 10, 13, 16)
   1-Docosatetraenoyglycerophosphoethanolamine (22:4, Delta 7, 10, 13, 16) [extracellular] => 1-Docosatetraenoyglycerophosphoethanolamine (22:4, Delta 7, 10, 13, 16) [cytoplasm]

750. Phosphatidylglycerol Transport
   Phosphatidylglycerol [extracellular] => Phosphatidylglycerol [cytoplasm]

751. Transport of Phenylacetylglycine, Extracellular
   Phenylacetylglycine [cytoplasm] => Phenylacetylglycine [extracellular]

752. Pheacgln Extracellular Transport via Diffusion
   (2S)-4-Carbamoyl-2-(2-Phenylacetamido)Butanoate [cytoplasm] => (2S)-4-Carbamoyl-2-(2-Phenylacetamido)Butanoate [extracellular]

753. Transport of Phenyl Lactate
   H+ [cytoplasm] + Phenyllactate [cytoplasm] => H+ [extracellular] + Phenyllactate [extracellular]

754. Transport of Phenylpyruvate via Proton Symport
   H+ [extracellular] + Keto-Phenylpyruvate [extracellular] => H+ [cytoplasm] + Keto-Phenylpyruvate [cytoplasm]
   Genes: SLC16A1 or SLC16A7 or SLC16A3

755. Transport of Orthophosphate
   H+ [extracellular] + Orthophosphate [extracellular] => H+ [cytoplasm] + Orthophosphate [cytoplasm]

756. Phosphate Transport In/Out via Na+ Symporter
   1.5 Sodium [extracellular] + Orthophosphate [extracellular] => 1.5 Sodium [cytoplasm] + Orthophosphate [cytoplasm]
   Genes: SLC20A1 or SLC20A2

757. Transport of L-Palmitoylcarnitine
   L-Palmitoylcarnitine [extracellular] => L-Palmitoylcarnitine [cytoplasm]

758. (R)-Pantetheine Amidohydrolase, EC 3.5.1.92
   H2O + Pantetheine => Cysteamine + (R)-Pantothenate  (extracellular)

759. Cysteamine:Oxygen Oxidoreductase, Extracellular, EC 1.13.11.19
   Cysteamine + Oxygen => H+ + Hypotaurine  (extracellular)

760. Active Transport
   Sodium [extracellular] + (R)-Pantothenate [extracellular] => Sodium [cytoplasm] + (R)-Pantothenate [cytoplasm]

761. Release of Pantothenate
   (R)-Pantothenate [cytoplasm] => (R)-Pantothenate [extracellular]